AGORA2 Streptococcus pneumoniae CDC1873 00: Vitamin B2 metabolism
Organism: Streptococcus pneumoniae CDC1873 00
11 reactions and 9 genes.

1. 3,4-Dihydroxy-2-butanone-4-phosphate synthase (DB4PS), EC 4.1.99.12
   D-ribulose 5-phosphate(2-) -> 3,4-dihydroxy-2-butanone 4-phosphate + Formate + proton  (cytosol)
   Genes: 453362.4.1232_6.peg

2. riboflavin synthase (RBFSa), EC 2.5.1.9
   4-(1-D-Ribitylamino)-5-aminouracil + 3,4-dihydroxy-2-butanone 4-phosphate -> 6,7-Dimethyl-8-(1-D-ribityl)lumazine + 2 Water + hydrogenphosphate  (cytosol)
   Genes: 453362.4.1231_8.peg

3. riboflavin synthase (RBFSb), EC 2.5.1.9
   2 6,7-Dimethyl-8-(1-D-ribityl)lumazine -> 4-(1-D-Ribitylamino)-5-aminouracil + Riboflavin  (cytosol)
   Genes: 453362.4.1233_10.peg

4. Riboflavin Kinase (RBFK), EC 2.7.1.26
   ATP + Riboflavin -> ADP + FMN + proton  (cytosol)
   Genes: 453362.4.618_17_19.peg

5. FMN Adenylyltransferase (FMNAT), EC 2.7.7.2
   ATP + FMN + proton -> Flavin adenine dinucleotide oxidized + Diphosphate  (cytosol)
   Genes: 453362.4.618_17_19.peg

6. diaminohydroxyphosphoribosylaminopryrimidine deaminase (25drapp) (DHPPDA2), EC 3.5.4.26
   2,5-Diamino-6-(ribosylamino)-4-(3H)-pyrimidinone 5-phosphate + Water + proton -> 5-Amino-6-(5-phosphoribosylamino)uracil + Ammonium  (cytosol)
   Genes: 453362.4.1234_2_5.peg

7. 5-amino-6-(5-phosphoribosylamino)uracil reductase (APRAUR), EC 1.1.1.193
   5-Amino-6-(5-phosphoribosylamino)uracil + proton + Nicotinamide adenine dinucleotide phosphate - reduced -> 5-Amino-6-(5-phosphoribitylamino)uracil + Nicotinamide adenine dinucleotide phosphate  (cytosol)
   Genes: 453362.4.1234_2_5.peg

8. Ferroxidase (FERO), EC 1.16.3.1
   4 Fe2+ + 4 proton + O2 -> 4 Fe3+ + 2 Water  (cytosol)
   Genes: SP187300_RS09030

9. GTP cyclohydrolase II (GTPCII), EC 3.5.4.25
   GTP + 3 Water -> 2,5-Diamino-6-hydroxy-4-(5-phosphoribosylamino)-pyrimidine + Formate + 2 proton + Diphosphate  (cytosol)
   Genes: 453362.4.1232_6.peg

10. diaminohydroxyphosphoribosylaminopyrimidine deaminase (DHPPDA), EC 3.5.4.26
   2,5-Diamino-6-hydroxy-4-(5-phosphoribosylamino)-pyrimidine + Water + proton -> 5-Amino-6-(5-phosphoribosylamino)uracil + Ammonium  (cytosol)
   Genes: SP187300_RS10115 and SP187300_RS10115

11. GTP diphosphokinase (GTPDPK), EC 2.7.6.5
   ATP + GTP -> AMP + Guanosine 3-diphosphate 5-triphosphate + proton  (cytosol)
   Genes: SP187300_RS08740 or SP187300_RS07295

Genes: 453362.4.1234_2_5.peg, 453362.4.1232_6.peg, SP187300_RS10115, SP187300_RS09030, 453362.4.618_17_19.peg, SP187300_RS08740, SP187300_RS07295, 453362.4.1231_8.peg, 453362.4.1233_10.peg